Drug metabolism - cytochrome P450 in an organism or community that the file does not name
Subsystem of Model Exported from COBRA Toolbox (Apolinario8/UC_projeto), a genome-scale metabolic model of an organism or community that the file does not name. It holds 11 reactions and 5 genes.
The model file names no subsystems; reactions are grouped by the subsystem or pathway that their identifiers have in BiGG, VMH, KEGG or MetaCyc, so a group may be only a fragment of its pathway.

- Citalopram + O2 → Demethylcitalopram + Formate + H+ in the cytoplasm. citalopram demethylase, encoded by COBRAProtein223 [genemark_Scaffold_2976-abinit-gene-0.2].
- Demethylcitalopram + O2 → Didemethylcitalopram + Formate + H+ in the cytoplasm. demethylcitalopram demethylase, encoded by COBRAProtein225 [genemark_Scaffold_2976-abinit-gene-0.3].
- Didemethylcitalopram + H2O + O2 → Citalopram aldehyde + Hydrogen peroxide + Ammonium in the cytoplasm. didemethylcitalopram:oxygen oxidoreductase (deaminating) (EC 1.4.3.4), encoded by COBRAProtein224 [maker_Scaffold_228-augustus-gene-0.53].
- Citalopram aldehyde + H2O + O2 → Citalopram propionic acid + H+ + Hydrogen peroxide in the cytoplasm. citalopram aldehyde:oxygen oxidoreductase (EC 1.2.3.1), no gene assigned.
- Demethylcitalopram + H2O + O2 → Citalopram aldehyde + Hydrogen peroxide + Methylamine in the cytoplasm. demethylcitalopram:oxygen oxidoreductase (deaminating) (EC 1.4.3.4), encoded by COBRAProtein208 [maker_Scaffold_732-augustus-gene-0.46] or COBRAProtein224 [maker_Scaffold_228-augustus-gene-0.53].
- Citalopram + NADH + O2 → Citalopram N-oxide + H2O + NAD+ in the cytoplasm. citalopram monooxygenase, encoded by COBRAProtein223 [genemark_Scaffold_2976-abinit-gene-0.2].
- Citalopram + H2O + O2 → Citalopram aldehyde + dimethylamine + Hydrogen peroxide in the cytoplasm. citalopram:oxygen oxidoreductase (deaminating), encoded by COBRAProtein224 [maker_Scaffold_228-augustus-gene-0.53].
- H2O + Lidocaine → 2,6-Dimethylaniline + N,N-Diethylglycine + H+ in the extracellular. lidocaine amidohydrolase (EC 3.1.1.1), encoded by COBRAProtein226 [genemark_Scaffold_64-abinit-gene-0.49].
- Lidocaine + 2 O2 → 2 Formate + 2 H+ + Monoethylglycinexylidide in the cytoplasm. lidocaine demethylase, encoded by COBRAProtein223 [genemark_Scaffold_2976-abinit-gene-0.2].
- H+ + Lidocaine + NADPH + O2 → 3-Hydroxylidocaine + H2O + NADP+ in the cytoplasm. lidocaine monooxygenase (EC 1.14.13.-, 1.14.14.1), encoded by COBRAProtein223 [genemark_Scaffold_2976-abinit-gene-0.2].
- H2O + Monoethylglycinexylidide → 2,6-Dimethylaniline + N-Ethylglycine + H+ in the extracellular. monoethylglycinexylidide amidohydrolase (EC 3.1.1.1), encoded by COBRAProtein226 [genemark_Scaffold_64-abinit-gene-0.49].

Genes: COBRAProtein223, COBRAProtein224, COBRAProtein225, COBRAProtein208, COBRAProtein226